No description (dengxiao01/model_contorl), a genome-scale metabolic model of Vibrio cholerae O1 biovar El Tor str. N16961: subsystems with one or two reactions
The model file names no subsystems; reactions are grouped by the subsystem or pathway that their identifiers have in BiGG, VMH, KEGG or MetaCyc, so a group may be only a fragment of its pathway.

- H(+) + L-glutamine + ADP + phosphate ⇌ ATP + NH4(+) + L-glutamate in the generic compartment 1. mnxr100024 (EC 6.3.1.2), encoded by glnAv;VC_2746.
Subsystem: Glutamate metabolism;Nitrogen metabolism

- L-glutamine + H2O ⇌ NH4(+) + L-glutamate in the generic compartment 1. mnxr100030 (EC 1.4.1.13, 1.4.1.14, 1.4.7.1, 2.4.2.14, 3.5.1.2, 3.5.1.38, 4.3.3.6, 6.3.4.2, 6.3.5.2, 6.3.5.4, 6.3.5.5, 6.3.5.7), encoded by glsA;VC_0454 or hisH;VC_1136.
Subsystem: Glutamate metabolism

- H(+) + ADP + L-gamma-glutamyl-L-cysteine + phosphate ⇌ ATP + L-cysteine + L-glutamate in the generic compartment 1. mnxr100074 (EC 6.3.2.2), encoded by gshA;VC_0556.
Subsystem: Glutamate metabolism;Glutathione metabolism

- 4-maleylacetoacetate ⇌ 4-fumarylacetoacetate in the generic compartment 1. mnxr101325 (EC 5.2.1.2), encoded by maiA;VC_1347.
Subsystem: Tyrosine metabolism

- NADH + H(+) + oxaloacetate ⇌ (S)-malate + NAD(+) in the generic compartment 1. mnxr101439 (EC 1.1.1.27, 1.1.1.299, 1.1.1.37, 1.1.1.82), encoded by mdh;VC_0432.
Subsystem: Citric Acid Cycle

- NADH + CO2 + pyruvate ⇌ (S)-malate + NAD(+) in the generic compartment 1. mnxr101446 (EC 1.1.1.38, 1.1.1.39, 1.1.1.40), encoded by maeA;VC_1188.
- CO2 + ADP + phosphoenolpyruvate ⇌ ATP + oxaloacetate in the generic compartment 1. mnxr103099 (EC 4.1.1.49), encoded by pckA;VC_2738.
Subsystem: Anaplerotic Reactions

- methylglyoxal + phosphate ⇌ dihydroxyacetone phosphate in the generic compartment 1. mnxr101551 (EC 4.2.3.3), encoded by mgsA;VC_A0711.
Subsystem: Methylglyoxal Metabolism

- NADH + NADP(+) ⇌ NADPH + NAD(+) in the generic compartment 1. mnxr101898 (EC 1.6.1.1, 1.6.1.2, 1.6.1.3), encoded by sthA;udhA;VC_0151.
- diphosphate + H2O ⇌ H(+) + 2 phosphate in the generic compartment 1. mnxr145285 (EC 3.1.3.1, 3.1.3.2, 3.6.1.1, 3.6.2.1), encoded by ppa;VC_2545.
Subsystem: Oxidative Phosphorylation

- H(+) + acetaldehyde + phosphate ⇌ phosphonoacetaldehyde + H2O in the generic compartment 1. mnxr102340 (EC 3.11.1.1), encoded by phnX;VC_A0606.
- L-alanine + phosphonoacetaldehyde ⇌ (2-aminoethyl)phosphonate + pyruvate in the generic compartment 1. mnxr95497 (EC 2.6.1.37), encoded by phnW;VC_A0604.
Subsystem: aminophosphonate metabolism

- (2R)-2-phosphoglycerate ⇌ (2R)-3-phosphoglycerate in the generic compartment 1. mnxr102547 (EC 5.4.2.1, 5.4.2.11, 5.4.2.12), encoded by gpmI;VC_0336.
Subsystem: Glycolysis/Gluconeogenesis/Entner-Doudoroff pathway

- 1-(2-carboxyphenylamino)-1-deoxy-D-ribulose 5-phosphate ⇌ N-(5-phospho-beta-D-ribosyl)anthranilate in the generic compartment 1. mnxr103156 (EC 5.3.1.24), encoded by trpCF;VC_1171.
- 3-phosphoshikimate + phosphoenolpyruvate ⇌ 5-O-(1-carboxyvinyl)-3-phosphoshikimate + phosphate in the generic compartment 1. mnxr103226 (EC 2.5.1.19), encoded by aroA;VC_1732.
Subsystem: Phenylalanine, tyrosine and tryptophan biosynthesis

- O-phospho-D-serine + H2O ⇌ D-serine + phosphate in the generic compartment 1. mnxr103265 (EC 3.1.3.3), encoded by VC_2345.
Subsystem: Amino acids and related molecules

- pyruvate + NH4(+) ⇌ D-serine in the generic compartment 1. mnxr104338 (EC 4.3.1.15, 4.3.1.18), encoded by dsdA;VC_A0875.
- (6R)-5,10-methylene-5,6,7,8-tetrahydrofolate + glycine + H2O ⇌ (6S)-5,6,7,8-tetrahydrofolate + L-serine in the generic compartment 1. mnxr188117 (EC 2.1.2.1), encoded by glyA1;VC_0941 or glyA2;VC_A0278.
Subsystem: Glycine and Serine Metabolism

- hydrogen sulfide + 3 NADP(+) + 3 H2O ⇌ 4 H(+) + sulfite + 3 NADPH in the generic compartment 1. mnxr104650 (EC 1.8.1.2, 1.8.2.2), encoded by cysI;VC_0385 or cysJ;VC_0384.
Subsystem: Cysteine Metabolism

- (4aS,6R)-4a-hydroxy-L-erythro-5,6,7,8-tetrahydrobiopterin ⇌ (6R)-L-erythro-6,7-dihydrobiopterin + H2O in the generic compartment 1. mnxr104802 (EC 4.2.1.96), encoded by VC_A0827.
Subsystem: Tetrahydrobiopterin

- H(+) [generic compartment 1] + ADP [generic compartment 1] + Zn(2+) [generic compartment 1] + phosphate [generic compartment 1] ⇌ ATP [generic compartment 1] + Zn(2+) [generic compartment 2] + H2O [generic compartment 1]. mnxr105281c1c2 (EC 3.6.3.5, 7.2.2.20), encoded by znuC;VC_2082.
Subsystem: Transport

- (R)-4-hydroxy-4-methyl-2-oxoglutarate ⇌ 2 pyruvate in the generic compartment 1. mnxr106336 (EC 4.1.3.17), encoded by VC_2366.
Subsystem: Benzoate degradation

- D-glutamine ⇌ L-glutamine in the generic compartment 1. mnxr106589 (EC 5.1.1.10), encoded by bsrV;VC_1312.
- H(+) + ADP + UDP-N-acetyl-alpha-D-muramoyl-L-alanyl-D-glutamate + phosphate ⇌ D-glutamate + ATP + UDP-N-acetyl-alpha-D-muramoyl-L-alanine in the generic compartment 1. mnxr146663 (EC 6.3.2.9), encoded by murD;VC_2403.
Subsystem: D-Glutamine and D-glutamate metabolism

- D-methionine ⇌ L-methionine in the generic compartment 1. mnxr106628 (EC 5.1.1.2), encoded by bsrV;VC_1312.
- D-cysteine ⇌ L-cysteine in the generic compartment 1. mnxr106740 (EC 5.1.1.10), encoded by bsrV;VC_1312.
Subsystem: Alternate Carbon and Nitrogen source, D Amino acids Metabolism

- D-ornithine ⇌ L-ornithine in the generic compartment 1. mnxr106636 (EC 5.1.1.10, 5.1.1.12, 5.1.1.9), encoded by bsrV;VC_1312.
Subsystem: D-Arginine and D-ornithine metabolism

- (3S)-3-hydroxybutanoyl-CoA ⇌ (3R)-3-hydroxybutanoyl-CoA in the generic compartment 1. mnxr108069 (EC 5.1.2.3), encoded by fadB;VC_2758 or fadJ;VC_1047.
- NADH + (2E)-butenoyl-CoA + H(+) ⇌ butanoyl-CoA + NAD(+) in the generic compartment 1. mnxr152811 (EC 1.3.1.44, 1.3.1.9, 1.3.8.1, 1.3.99.2), encoded by fabV;VC_1738/VC_1739.
Subsystem: Fatty Acid Degradation

- (S)-S-adenosyl-L-methionine + 5-amino-1-(5-phospho-beta-D-ribosyl)imidazole ⇌ 5'-deoxyadenosine + 4-amino-2-methyl-5-(phosphooxymethyl)pyrimidine + 3 H(+) + formate + CO + L-methionine in the generic compartment 1. mnxr108194 (EC 4.1.99.17), encoded by thiC;VC_0061.
Subsystem: Cofactor biosynthesis: Thiamine (B1)

- NADH + (2S,4S)-4-hydroxy-2,3,4,5-tetrahydrodipicolinate + H(+) ⇌ (S)-2,3,4,5-tetrahydrodipicolinate + NAD(+) + H2O in the generic compartment 1. mnxr108727 (EC 1.17.1.8), encoded by dapB;VC_2391.
- UDP-N-acetyl-alpha-D-muramoyl-L-alanyl-gamma-D-glutamyl-meso-2,6-diaminoheptanedioate + H(+) + ADP + phosphate ⇌ ATP + meso-2,6-diaminoheptanedioate + UDP-N-acetyl-alpha-D-muramoyl-L-alanyl-D-glutamate in the generic compartment 1. mnxr147821 (EC 6.3.2.13), encoded by murE;VC_2406.
Subsystem: Lysine biosynthesis

- NADH + 3-amino-2-oxopropyl phosphate + CO2 ⇌ 4-(phosphooxy)-L-threonine + NAD(+) in the generic compartment 1. mnxr109874 (EC 1.1.1.262), encoded by pdxA;VC_0444.
Subsystem: superpathway of pyridoxal 5'-phosphate biosynthesis and salvage

- 3-amino-2-oxopropyl phosphate + 1-deoxy-D-xylulose 5-phosphate ⇌ H(+) + pyridoxine 5'-phosphate + phosphate + 2 H2O in the generic compartment 1. mnxr109875 (EC 2.6.99.2), encoded by pdxJ;VC_2458.
Subsystem: Vitamin B6 metabolism

- beta-D-fructose 6-phosphate + D-erythrose 4-phosphate ⇌ D-sedoheptulose 7-phosphate + D-glyceraldehyde 3-phosphate in the generic compartment 1. mnxr112107 (EC 2.2.1.2), encoded by tal;VC_A0623.
- 2-deoxy-D-ribose 5-phosphate ⇌ D-glyceraldehyde 3-phosphate + acetaldehyde in the generic compartment 1. mnxr153401 (EC 4.1.2.4), encoded by deoC;VC_2350.
Subsystem: Pentose phosphate pathway

- (2S,4S)-4-hydroxy-2,3,4,5-tetrahydrodipicolinate + H(+) + H2O ⇌ pyruvate + L-aspartate 4-semialdehyde in the generic compartment 1. mnxr113514 (EC 4.3.3.7), encoded by dapA;VC_2157.
- (2S,4S)-4-hydroxy-2,3,4,5-tetrahydrodipicolinate + H(+) + NADPH ⇌ (S)-2,3,4,5-tetrahydrodipicolinate + NADP(+) + H2O in the generic compartment 1. mnxr148597 (EC 1.17.1.8), encoded by dapB;VC_2391.
Subsystem: Amino acid metabolism: Lysine biosynthesis

- NADH + H(+) + AMP + phosphate ⇌ (6S)-NADHX + ADP in the generic compartment 1. mnxr113625 (EC 4.2.1.-, 4.2.1.136), encoded by nnr;VC_A0191.
Subsystem: NADH repair (prokaryotes)

- H(+) + AMP + NADPH + phosphate ⇌ (6S)-NADPHX + ADP in the generic compartment 1. mnxr113626 (EC 4.2.1.-, 4.2.1.136), encoded by nnr;VC_A0191.
- (6S)-NADPHX ⇌ (6R)-NADPHX in the generic compartment 1. mnxr113638 (EC 5.1.99.-, 5.1.99.6), encoded by nnr;VC_A0191.
Subsystem: NADPH repair (prokaryotes)

- (6S)-NADHX ⇌ (6R)-NADHX in the generic compartment 1. mnxr113637 (EC 5.1.99.-, 5.1.99.6), encoded by nnr;VC_A0191.
Subsystem: NADH repair

- diphosphate + L-threonylcarbamoyladenylate + H2O ⇌ L-threonine + ATP + hydrogencarbonate in the generic compartment 1. mnxr113802 (EC 2.7.7.87), encoded by tsaC;rimN;VC_0054.
Subsystem: N6-L-threonylcarbamoyladenosine37-modified tRNA biosynthesis

- GTP + Mo-molybdopterin + H(+) ⇌ Mo-molybdopterin guanine dinucleotide + diphosphate in the generic compartment 1. mnxr114873 (EC 2.7.7.77), encoded by mobA;VC_1526.
Subsystem: guanylyl molybdenum cofactor biosynthesis

- oxaloacetate + phosphate ⇌ hydrogencarbonate + phosphoenolpyruvate in the generic compartment 1. mnxr116110 (EC 4.1.1.31), encoded by ppc;VC_2646.
Subsystem: Pyruvate metabolism/TCA Reactions

- (8S)-3',8-cyclo-7,8-dihydroguanosine 5'-triphosphate ⇌ cyclic pyranopterin phosphate + diphosphate in the generic compartment 1. mnxr121181 (EC 4.6.1.17), encoded by moaC;VC_1026.
Subsystem: molybdenum cofactor biosynthesis

- a 4-saturated (2E)-enoyl-CoA ⇌ a (3E)-enoyl-CoA in the generic compartment 1. mnxr122057 (EC 5.3.3.8), encoded by fadB;VC_2758.
Subsystem: unsaturated, even numbered fatty acid beta-oxidation

- an acyl phosphate + sn-glycerol 3-phosphate ⇌ a 1-acyl-sn-glycero-3-phosphate + phosphate in the generic compartment 1. mnxr122885 (EC 2.3.1.275), encoded by plsY;VC_0523.
Subsystem: CDP-diacylglycerol biosynthesis III

- N-acetyl-beta-D-muramate 6-phosphate + H(+) + ADP ⇌ 1,6-anhydro-N-acetyl-beta-muramate + ATP + H2O in the generic compartment 1. mnxr126222 (EC 2.7.1.170), encoded by anmK;VC_0691.
Subsystem: anhydromuropeptides recycling II

- (S)-S-adenosyl-L-methionine + prephenate ⇌ carboxy-S-adenosyl-L-methionine + 3-phenylpyruvate + H2O in the generic compartment 1. mnxr129274, encoded by cmoA;VC_1164.
Subsystem: 5-(carboxymethoxy)uridine biosynthesis

- H(+) + ADP + L-glutamate + phosphate ⇌ ATP + 5-oxo-L-proline + 2 H2O in the generic compartment 1. mnxr138674 (EC 3.5.2.9), encoded by pxpA;VC_A0776.
Subsystem: Glutathione metabolism

- ADP-alpha-D-glucose + diphosphate ⇌ alpha-D-glucose 1-phosphate + H(+) + ATP in the generic compartment 1. mnxr145051 (EC 2.7.7.27), encoded by glgC1;VC_1727 or glgC2;VC_A0699.
Subsystem: Starch and sucrose metabolism

- alpha-D-glucosamine 6-phosphate + ADP ⇌ beta-D-glucosamine + ATP in the generic compartment 1. mnxr145193 (EC 2.7.1.1, 2.7.1.2, 2.7.1.8), encoded by gspK;VC_0614.
Subsystem: Aminosugar metabolism

- GTP + alpha-D-mannose 1-phosphate + H(+) ⇌ GDP-alpha-D-mannose + diphosphate in the generic compartment 1. mnxr145509 (EC 2.7.7.13), encoded by rfbA;VC_0241.
Subsystem: Fructose and mannose metabolism

- 2-(3,4-dihydroxybenzoyloxy)-4,6-dihydroxybenzoate + CO ⇌ quercetin + O2 in the generic compartment 1. mnxr146196 (EC 1.13.11.24), encoded by VC_A0969.
Subsystem: Carbohydrates and related molecules

- (S)-4,5-dihydroxypentane-2,3-dione + L-homocysteine ⇌ S-(5-deoxy-beta-D-ribos-5-yl)-L-homocysteine in the generic compartment 1. mnxr146295 (EC 4.4.1.21), encoded by luxS;VC_0557.
Subsystem: S-adenosyl-L-methionine cycle I

- D-ribulose 5-phosphate ⇌ aldehydo-D-ribose 5-phosphate in the generic compartment 1. mnxr146354 (EC 5.3.1.6, 5.3.1.9), encoded by rpiA;VC_2480.
- D-xylulose 5-phosphate + aldehydo-D-ribose 5-phosphate ⇌ D-sedoheptulose 7-phosphate + D-glyceraldehyde 3-phosphate in the generic compartment 1. mnxr152016 (EC 2.2.1.1), encoded by tkt1;VC_0473 or tkt2;VC_A0624.
Subsystem: Calvin-Benson-Bassham cycle

- 2-succinylbenzoate + H2O ⇌ (1R,6R)-6-hydroxy-2-succinyl-cyclohexa-2,4-diene-1-carboxylate in the generic compartment 1. mnxr148517 (EC 4.2.1.113), encoded by menC;VC_1972.
Subsystem: Ubiquinone and other terpenoid-quinone biosynthesis

- beta-D-ribofuranose ⇌ beta-D-ribopyranose in the generic compartment 1. mnxr150194 (EC 5.-.-.-, 5.4.99.-, 5.4.99.62), encoded by rbsD;VC_A0127.
Subsystem: ribose phosphorylation

- adenosylcob(III)inamide-GDP + alpha-ribazole 5'-phosphate ⇌ GMP + H(+) + adenosylcob(III)alamin 5'-phosphate in the generic compartment 1. mnxr151023 (EC 2.7.8.26), encoded by cobS;VC_1238.
Subsystem: superpathway of adenosylcobalamin salvage from cobinamide I

- N-acetyl-beta-D-muramate 6-phosphate + H2O ⇌ N-acetyl-alpha-D-glucosamine 6-phosphate + (R)-lactate in the generic compartment 1. mnxr151354 (EC 4.2.1.126), encoded by murQ1;VC_0206 or murQ2;VC_0690.
Subsystem: Amino sugar and nucleotide sugar metabolism

- thiocyanate + 2 H(+) + sulfite ⇌ thiosulfate + hydrogen cyanide in the generic compartment 1. mnxr151670 (EC 2.8.1.1), encoded by glpE;VC_0100.
Subsystem: Sulfite metabolism

- (6R)-L-erythro-5,6,7,8-tetrahydrobiopterin + O2 + L-phenylalanine ⇌ (4aS,6R)-4a-hydroxy-L-erythro-5,6,7,8-tetrahydrobiopterin + L-tyrosine in the generic compartment 1. mnxr151736 (EC 1.14.16.1), encoded by phhA;VC_A0828.
Subsystem: L-phenylalanine degradation I (aerobic)

- D-arabinose 5-phosphate + phosphoenolpyruvate + H2O ⇌ 3-deoxy-alpha-D-manno-2-octulosonate-8-phosphate + phosphate in the generic compartment 1. mnxr152039 (EC 2.5.1.55, 4.1.2.16), encoded by kdsA;VC_2175.
- ADP-D-glycero-beta-D-manno-heptose ⇌ ADP-L-glycero-beta-D-manno-heptose in the generic compartment 1. mnxr192676 (EC 5.1.3.20), encoded by hldD;gmhD;rfaD;VC_0240.
Subsystem: Lipopolysaccharide Biosynthesis / Recycling

- S-adenosyl-L-homocysteine + H2O ⇌ adenine + S-(5-deoxy-beta-D-ribos-5-yl)-L-homocysteine in the generic compartment 1. mnxr152916 (EC 3.2.2.9), encoded by mtnN;VC_2379.
Subsystem: Cysteine and methionine metabolism

- H(+) + ADP + phosphate ⇌ ATP + H2O in the generic compartment 1. mnxr153054 (EC 2.3.1.193, 2.7.1.1, 2.7.1.2, 2.7.11.24, 3.1.3.1, 3.1.3.2, 3.1.3.29, 3.4.21.53, 3.6.1.-, 3.6.1.15, 3.6.1.3, 3.6.1.5, 3.6.1.8, 3.6.2.1, 3.6.3.1, 3.6.3.10, 3.6.3.11, 3.6.3.12, 3.6.3.14, 3.6.3.15, 3.6.3.16, 3.6.3.17, 3.6.3.18, 3.6.3.19, 3.6.3.2, 3.6.3.20, 3.6.3.21, 3.6.3.22, 3.6.3.23, 3.6.3.24, 3.6.3.25, 3.6.3.26, 3.6.3.27, 3.6.3.28, 3.6.3.29, 3.6.3.3, 3.6.3.30, 3.6.3.31, 3.6.3.32, 3.6.3.33, 3.6.3.34, 3.6.3.35, 3.6.3.36, 3.6.3.37, 3.6.3.38, 3.6.3.39, 3.6.3.4, 3.6.3.40, 3.6.3.41, 3.6.3.42, 3.6.3.43, 3.6.3.44, 3.6.3.46, 3.6.3.47, 3.6.3.48, 3.6.3.49, 3.6.3.5, 3.6.3.50, 3.6.3.51, 3.6.3.52, 3.6.3.53, 3.6.3.54, 3.6.3.55, 3.6.3.6, 3.6.3.7, 3.6.3.8, 3.6.3.9, 3.6.4.1, 3.6.4.10, 3.6.4.11, 3.6.4.12, 3.6.4.13, 3.6.4.2, 3.6.4.3, 3.6.4.4, 3.6.4.5, 3.6.4.6, 3.6.4.7, 3.6.4.8, 3.6.4.9, 5.6.1.1, 5.6.1.7, 5.6.1.8, 7.1.2.1, 7.1.2.2, 7.6.2.1, 7.6.2.2), encoded by rhlB;VC_0305 or ruvA;VC_1846 or ruvB;VC_1845.
Subsystem: Biomass and maintenance functions

- CTP + H(+) + 2-C-methyl-D-erythritol 4-phosphate ⇌ diphosphate + 4-CDP-2-C-methyl-D-erythritol in the generic compartment 1. mnxr153215 (EC 2.7.7.60), encoded by ispD;VC_0528.
- CMP + 2-C-methyl-D-erythritol 2,4-cyclic diphosphate ⇌ 4-CDP-2-C-methyl-D-erythritol 2-phosphate in the generic compartment 1. mnxr188381 (EC 4.6.1.12), encoded by ispF;VC_0529.
Subsystem: Biosynthesis of steroids

- CO2 + 1-deoxy-D-xylulose 5-phosphate ⇌ H(+) + pyruvate + D-glyceraldehyde 3-phosphate in the generic compartment 1. mnxr153417 (EC 2.2.1.7), encoded by dxs;VC_0889.
Subsystem: Thiamine metabolism

- L-histidine ⇌ D-histidine in the generic compartment 1. mnxr171270 (EC 5.1.1.24), encoded by bsrV;VC_1312.
Subsystem: staphylopine biosynthesis

- (2S)-2-acetolactate + H(+) + NADPH ⇌ NADP(+) + (2R)-2,3-dihydroxy-3-methylbutanoate in the generic compartment 1. mnxr173045 (EC 1.1.1.383, 1.1.1.86), encoded by ilvC;VC_0162.
Subsystem: Pantothenate and CoA biosynthesis

- GTP + 3 H2O ⇌ 2,5-diamino-6-hydroxy-4-(5-phosphoribosylamino)-pyrimidine + diphosphate + 2 H(+) + formate in the generic compartment 1. mnxr188167 (EC 3.5.4.25), encoded by ribA;VC_1263.
Subsystem: Riboflavin metabolism

- L-lysine ⇌ D-lysine in the generic compartment 1. mnxr188332 (EC 5.1.1.5, 5.1.1.9), encoded by bsrV;VC_1312.
Subsystem: Lysine degradation

- N(1)-(5-phospho-beta-D-ribosyl)glycinamide + H(+) + ADP + phosphate ⇌ 5-phospho-beta-D-ribosylamine + glycine + ATP in the generic compartment 1. mnxr188698 (EC 6.3.4.13), encoded by purD;VC_0275.
Subsystem: Purine metabolism (De novo)

- alpha-D-ribose 1-phosphate + cytosine ⇌ cytidine + phosphate in the generic compartment 1. mnxr188732 (EC 2.4.2.2), encoded by ppnP;VC_A0970.
Subsystem: Pyrimidine metabolism

- adenosine 5'-phosphosulfate + diphosphate ⇌ H(+) + ATP + sulfate in the generic compartment 1. mnxr188820 (EC 2.7.7.4), encoded by cysD;VC_2560 or cysN;VC_2559.
- diphosphate + H(+) + dTMP ⇌ dTTP + H2O in the generic compartment 1. mnxr97809 (EC 3.6.1.-, 3.6.1.19, 3.6.1.23, 3.6.1.55, 3.6.1.8, 3.6.1.9), encoded by VC_0418.
Subsystem: Nucleotides

- succinyl-CoA + ADP + phosphate ⇌ succinate + ATP + CoA in the generic compartment 1. mnxr188878 (EC 6.2.1.5), encoded by sucC;VC_2085.
Subsystem: TCA cycle;CO2 fixation

- ITP + H2O ⇌ IDP + H(+) + phosphate in the generic compartment 1. mnxr189684 (EC 3.6.1.-, 3.6.1.15, 3.6.1.3, 3.6.1.5, 3.6.1.73), encoded by VC_0702.
Subsystem: Purine catabolism

- N-acetyl-D-glucosamine + ATP ⇌ N-acetyl-alpha-D-glucosamine 6-phosphate + H(+) + ADP in the generic compartment 1. mnxr190109 (EC 2.7.1.59), encoded by nagK;VC_1532.
Subsystem: Murein Recycling

- 3'-dephospho-CoA + diphosphate ⇌ H(+) + (R)-4'-phosphopantetheine + ATP in the generic compartment 1. mnxr190696 (EC 2.7.7.3), encoded by coaD;VC_0222.
Subsystem: Cofactor and Prosthetic Group Biosynthesis, Pantothenate and CoA Biosynthesis

- NADH + H(+) + 2,3-dihydroxybenzoate ⇌ (2S,3S)-2,3-dihydroxy-2,3-dihydrobenzoate + NAD(+) in the generic compartment 1. mnxr192411 (EC 1.3.1.28), encoded by vibA;VC_0774.
- (2S,3S)-2,3-dihydroxy-2,3-dihydrobenzoate + pyruvate ⇌ isochorismate + H2O in the generic compartment 1. mnxr191965 (EC 3.3.2.1), encoded by vibB;VC_0771.
Subsystem: Biosynthesis of siderophore group nonribosomal peptides

- NADH + 2 nitric oxide + 2 O2 ⇌ H(+) + 2 nitrate + NAD(+) in the generic compartment 1. mnxr192001 (EC 1.14.12.17), encoded by hmp;VC_A0183.
- 2 nitric oxide + 2 O2 + NADPH ⇌ H(+) + NADP(+) + 2 nitrate in the generic compartment 1. mnxr192003 (EC 1.14.12.17), encoded by hmp;VC_A0183.
Subsystem: Nitrogen metabolism

- 5'-deoxyadenosine + H2O ⇌ 5-deoxy-D-ribose + adenine in the generic compartment 1. mnxr192382 (EC 3.2.2.9), encoded by mtnN;VC_2379.
Subsystem: 5'-deoxyadenosine degradation II

- alpha-D-galactose 1-phosphate + H(+) + ADP ⇌ alpha-D-galactose + ATP in the generic compartment 1. mnxr192436 (EC 2.7.1.6), encoded by galK;VC_1595.
Subsystem: Galactose metabolism

- (2E,6E)-farnesyl diphosphate + 8 isopentenyl diphosphate ⇌ di-trans,octa-cis-undecaprenyl diphosphate + 8 diphosphate in the generic compartment 1. mnxr195388 (EC 2.5.1.31), encoded by uppS;VC_2256.
Subsystem: Terpenoid backbone biosynthesis

- (2S)-2-acetolactate + H(+) ⇌ CO2 + (R)-acetoin in the generic compartment 1. mnxr95270 (EC 4.1.1.5), encoded by VC_1589.
Subsystem: Carbohydrate Metabolism

- N-acetyl-L-glutamate 5-semialdehyde + L-glutamate ⇌ 2-oxoglutarate + N(2)-acetyl-L-ornithine in the generic compartment 1. mnxr95388 (EC 2.6.1.11), encoded by argD;VC_2618.
Subsystem: Amino acid metabolism: Proline and Arginine metabolism

- D-alanine ⇌ L-alanine in the generic compartment 1. mnxr95693 (EC 2.6.1.21, 5.1.1.1), encoded by alr1;VC_0372 or bsrV;VC_1312.
Subsystem: Alanine and Aspartate Metabolism

- 2 H2O2 ⇌ O2 + 2 H2O in the generic compartment 1. mnxr96455 (EC 1.11.1.21, 1.11.1.6, 1.14.18.1), encoded by VC_1585 or katG;VC_1560.
Subsystem: ROS Detoxification

- NADH + H(+) + dihydroxyacetone phosphate ⇌ sn-glycerol 3-phosphate + NAD(+) in the generic compartment 1. mnxr99876 (EC 1.1.1.8, 1.1.1.94, 1.1.5.3), encoded by gpsA;VC_2651.
Subsystem: Glycerophospholipid metabolism